Reactions with no subsystem in an organism or community that the file does not name
Subsystem of SRR9206067.asm1 (Gibbons-Lab/2021_microbiome_course_data), a genome-scale metabolic model of an organism or community that the file does not name. It holds 47 reactions and 34 genes.

- NADH + Phenylacetaldehyde <=> NAD+ + Phenylethyl alcohol in the cytosol. Aryl alcohol dehydrogenase, no gene assigned.
- 3'-Phosphoadenylylselenate + Reduced thioredoxin => 2 H+ + Adenosine 3',5'-bisphosphate + Selenite + Oxidized thioredoxin in the cytosol. Phosphoadenylyl selenate reductase  thioredoxin, encoded by k141_22_29 or k141_41_250.
- 5-amino-1-(5-phospho-D-ribosyl)imidazole + S-Adenosyl-L-methionine => 4-Amino-2-methyl-5-phosphomethylpyrimidine + Carbon monoxide + 5'-Deoxyadenosine + Formate + H+ + L-Methionine in the cytosol. Phosphomethylpyrimidine synthase, encoded by k141_13_38.
- 4-Amino-2-methyl-5-phosphomethylpyrimidine + ATP => 2-Methyl-4-amino-5-hydroxymethylpyrimidine diphosphate + ADP + H+ in the cytosol. 4-amino-5-hydroxymethyl-2-methylpyrimidine 5-phosphotransferase (ATP), no gene assigned.
- 0.000223 10-Formyltetrahydrofolate + 0.513689 L-Alanine + 0.000223 S-Adenosyl-L-methionine + 0.295792 L-Arginine + 0.241055 L-Asparagine + 0.241055 L-Aspartate + 54.1248 ATP + 0.005205 Calcium + 0.005205 Chloride + 0.000576 CoA + 0.0001 Co2+ + 0.133508 CTP + 0.000709 Copper + 0.09158 L-Cysteine + 0.026166 DATP + 0.027017 DCTP + 0.027017 DGTP + 0.026166 DTTP + 0.000223 FAD + 0.006715 Fe2+ + 0.007808 Iron (Fe3+) + 0.26316 L-Glutamine + 0.26316 L-Glutamate + 0.612638 Glycine + 0.215096 GTP + 48.6015 H2O + 0.094738 L-Histidine + 0.290529 L-Isoleucine + 0.195193 Potassium + 0.450531 L-Leucine + 0.343161 L-Lysine + 0.153686 L-Methionine + 0.008675 Magnesium + 0.000223 5,10-Methylenetetrahydrofolate + 0.000691 Manganese + 0.0001 Menaquinol 8 + 0.001831 NAD+ + 0.000447 NADP+ + 0.185265 L-Phenylalanine + 0.221055 L-Proline + 0.000223 Pyridoxal 5'-phosphate + 0.000223 Riboflavin C17H20N4O6 + 0.215792 L-Serine + 0.004338 Sulfate + 0.000223 5,6,7,8-Tetrahydrofolate + 0.000223 Thiamine diphosphate + 0.253687 L-Threonine + 0.056843 L-Tryptophan + 0.137896 L-Tyrosine + 0.1 Undecaprenyl-diphospho-N-acetylmuramoyl-(N-acetylglucosamine)-L-ala-D-glu-meso-2,6-diaminopimeloyl-D-ala-D-ala + 0.144104 UTP + 0.423162 L-Valine + 0.000341 Zinc => 53.95 ADP + 53.95 H+ + 53.9457 Phosphate + 0.773903 Diphosphate in the cytosol. Biomass reaction, no gene assigned.
- Chorismate + Ammonia => Anthranilate + H2O + Pyruvate in the cytosol. Anthranilate synthase (NH3), encoded by k141_15_76 and k141_15_77.
- 2 H+ + Pyruvate + Thiamine diphosphate => 2-(alpha-Hydroxyethyl)thiamine diphosphate + CO2 in the cytosol. Pyruvate acetaldehydetransferase (decarboxylating), encoded by k141_33_42 and k141_54_296.
- 2-(alpha-Hydroxyethyl)thiamine diphosphate + 2-Oxobutanoate => (S)-2-Aceto-2-hydroxybutanoate + H+ + Thiamine diphosphate in the cytosol. 2-aceto-2-hydroxybutanoate synthase, encoded by k141_33_42 and k141_54_296.
- 2-(alpha-Hydroxyethyl)thiamine diphosphate <=> Acetaldehyde + Thiamine diphosphate in the cytosol. PDC, no gene assigned.
- 2-(alpha-Hydroxyethyl)thiamine diphosphate + Pyruvate => (S)-2-Acetolactate + H+ + Thiamine diphosphate in the cytosol. Acetolactate synthase, encoded by k141_33_42 and k141_54_296.
- 2 H+ + NADH + Ammonia + Pyruvate => L-Alanine + H2O + NAD+ in the cytosol. L-alanine dehydrogenase, encoded by k141_20_4.
- L-Aspartate + H2O + O2 => Hydrogen peroxide + H+ + Ammonia + Oxaloacetate in the cytosol. L-aspartate oxidase (deaminating; oxaloacetate), encoded by k141_3_22.
- 2 Hydrogen peroxide => 2 H2O + O2 in the periplasm. Catalase  periplasm, encoded by k141_20_169.
- ATP + Ammonia + UTP => ADP + CTP + H+ + Phosphate in the cytosol. CTP synthase (NH3), encoded by k141_15_131.
- N2-Formyl-N1-(5-phospho-D-ribosyl)glycinamide + 2 H+ + 5,6,7,8-Tetrahydrofolate => N1-(5-Phospho-D-ribosyl)glycinamide + H2O + 5,10-Methenyltetrahydrofolate in the cytosol. FGFT, encoded by k141_10_15 or k141_57_219.
- Flavodoxin (oxidized) - obsolete + H+ + NADPH => Flavodoxin (reduced) - obsolete + NADP+ in the cytosol. Flavodoxin reductase (NADPH) (EC 1.19.1.1), encoded by k141_15_62 or k141_18_70.
- D-Galactose <=> Alpha D galactose in the cytosol. Aldose 1 epimerase, encoded by k141_52_16.
- Alpha D galactose + ATP => ADP + Alpha-D-Galactose 1-phosphate + H+ in the cytosol. Galactokinase, encoded by k141_18_90.
- ATP + L-Glutamate + Ammonia => ADP + L-Glutamine + Phosphate in the cytosol. Glutamine synthetase, encoded by k141_17_70 or k141_57_87.
- ATP + L-Glutamate + TRNA (Glu) => AMP + L-Glutamyl-tRNA(Glu) + Diphosphate in the cytosol. Glutamyl tRNA synthetase, encoded by k141_21_73.
- Glutaredoxin (oxidized) + 2 Reduced glutathione => Glutaredoxin (reduced) + Oxidized glutathione in the cytosol. Glutaredoxin reductase (EC 1.8.4.2), no gene assigned.
- L-Histidinol + NAD+ => 2 H+ + L-Histidinal + NADH in the cytosol. Histidinol dehydrogenase, encoded by k141_41_264.
- H2O + L-Histidinal + NAD+ => H+ + L-Histidine + NADH in the cytosol. Histidinal dehydrogenase, encoded by k141_41_264.
- 2-C-methyl-D-erythritol 2,4-cyclodiphosphate + 2 Reduced ferredoxin + H+ => 2 Oxidized ferredoxin + 1-hydroxy-2-methyl-2-(E)-butenyl 4-diphosphate + H2O in the cytosol. 2C-methyl-D-erythritol 2,4 cyclodiphosphate dehydratase (FRDX), encoded by k141_52_37.
- Hydrogen peroxide + H+ + NADH => 2 H2O + NAD+ in the cytosol. NADH peroxidase (EC 1.11.1.1), encoded by k141_37_99 or (k141_20_156 and k141_20_157).
- H+ + NADH + O2 => Hydrogen peroxide + NAD+ in the cytosol. NADH oxidase (EC 1.6.3.1, 1.6.3.3), encoded by k141_37_99.
- H+ + O-Succinylbenzoyl-CoA => 1,4-Dihydroxy-2-naphthoyl-CoA + H2O in the cytosol. Naphthoate synthase a, encoded by k141_20_105.
- 1,4-Dihydroxy-2-naphthoyl-CoA + H2O => CoA + 1,4-Dihydroxy-2-naphthoate + H+ in the cytosol. Naphthoate synthase b, no gene assigned.
- NAD+ + O-Phospho-4-hydroxy-L-threonine => 2-Amino-3-oxo-4-phosphonooxybutyrate + H+ + NADH in the cytosol. Pyrodoxine-5-phosphate synthase a, encoded by k141_17_32.
- 2-Amino-3-oxo-4-phosphonooxybutyrate + H+ => 3-Amino-2-oxopropyl phosphate + CO2 in the cytosol. Pyrodoxine-5-phosphate synthase b, no gene assigned.
- 3-Amino-2-oxopropyl phosphate + 1-deoxy-D-xylulose 5-phosphate <=> 2 H2O + H+ + Pyridoxine 5'-phosphate + Phosphate in the cytosol. Pyrodoxine-5-phosphate synthase c, encoded by k141_6_2.
- H2O + Phosphonate => Hydrogen + Phosphate in the periplasm. Phosphonate hydrogenase (periplasm), encoded by k141_14_8.
- Farnesyl diphosphate + 4 Isopentenyl diphosphate => All-trans-Heptaprenyl diphosphate + 4 Diphosphate in the cytosol. Prenyl transferase, encoded by k141_42_17.
- S-Adenosyl-L-methionine + ATP + L-Cysteine + 1-deoxy-D-xylulose 5-phosphate + NADPH + L-Tyrosine => 4-Methyl-5-(2-phosphoethyl)-thiazole + L-Alanine + AMP + CO2 + 4-Cresol + 5'-Deoxyadenosine + 2 H2O + H+ + L-Methionine + NADP+ + Diphosphate in the cytosol. Thiazole phosphate synthesis, encoded by k141_13_39.
- C'-(3-Indolyl)-glycerol 3-phosphate => Glyceraldehyde 3-phosphate + Indole in the cytosol. Tryptophan synthase, encoded by k141_15_72 and k141_15_78.
- Indole + L-Serine <=> H2O + L-Tryptophan in the cytosol. Tryptophan synthase, encoded by k141_15_72 and k141_15_78.
- Indolepyruvate + L-Phenylalanine <=> Phenylpyruvate + L-Tryptophan in the cytosol. Aromatic amino acid aminotransferase phenylalanine, encoded by k141_37_77.
- 4-Methyl-2-oxopentanoate + L-Phenylalanine <=> L-Leucine + Phenylpyruvate in the cytosol. Aromatic amino acid aminotransferase phenylalanine, encoded by k141_37_77.
- 4-Methyl-2-oxopentanoate + L-Tryptophan <=> Indolepyruvate + L-Leucine in the cytosol. Aromatic amino acid aminotransferase tryptophan, encoded by k141_37_77.
- (S)-3-Methyl-2-oxopentanoate + L-Tryptophan <=> L-Isoleucine + Indolepyruvate in the cytosol. Aromatic amino acid aminotransferase tryptophan, encoded by k141_37_77.
- (S)-3-Methyl-2-oxopentanoate + L-Phenylalanine <=> L-Isoleucine + Phenylpyruvate in the cytosol. Aromatic amino acid aminotransferase phenylalanine, encoded by k141_37_77.
- (S)-3-Methyl-2-oxopentanoate + L-Tyrosine <=> 3-(4-Hydroxyphenyl)pyruvate + L-Isoleucine in the cytosol. Aromatic amino acid aminotransferase tyrosine, encoded by k141_37_77.
- 4-Methyl-2-oxopentanoate + L-Tyrosine <=> 3-(4-Hydroxyphenyl)pyruvate + L-Leucine in the cytosol. Aromatic amino acid aminotransferase tyrosine, encoded by k141_37_77.
- Phenylpyruvate + L-Tyrosine <=> 3-(4-Hydroxyphenyl)pyruvate + L-Phenylalanine in the cytosol. Aromatic amino acid aminotransferase tyrosine, encoded by k141_37_77.
- Indolepyruvate + L-Tyrosine <=> 3-(4-Hydroxyphenyl)pyruvate + L-Tryptophan in the cytosol. Aromatic amino acid aminotransferase tyrosine, encoded by k141_37_77.
- Glyoxylate + 2 H+ + NADH + Ammonia => Glycine + H2O + NAD+ in the cytosol. Glycine oxidoreductase (NADH), encoded by k141_20_4.
- Glycine + H2O + O2 => Glyoxylate + Hydrogen peroxide + H+ + Ammonia in the cytosol. Glycine oxidase, encoded by k141_13_39.